A KEGG organism pathway
Organism: Ornithorhynchus anatinus (platypus) (Eukaryotes > Animals > Mammals > Monotremata) (part 3 of 3)
Projected from a reference pathway through KEGG orthologs, so not all of it need apply to this organism.

[Further reactions]
- L-2-Aminoadipate 6-semialdehyde <=> N6-(L-1,3-Dicarboxypropyl)-L-lysine. N6-(L-1,3-Dicarboxypropyl)-L-lysine + NAD+ + H2O <=> L-Glutamate + L-2-Aminoadipate 6-semialdehyde + NADH + H+ (R02313, EC 1.5.1.9). Catalysed by alpha-aminoadipic semialdehyde synthase: AASS (100076030).
- N6-(L-1,3-Dicarboxypropyl)-L-lysine <=> L-Lysine. N6-(L-1,3-Dicarboxypropyl)-L-lysine + NADP+ + H2O <=> L-Lysine + 2-Oxoglutarate + NADPH + H+ (R00716, EC 1.5.1.8). Catalysed by alpha-aminoadipic semialdehyde synthase: AASS.
- L-2-Aminoadipate <=> L-2-Aminoadipate 6-semialdehyde. L-2-Aminoadipate 6-semialdehyde + NAD+ + H2O <=> L-2-Aminoadipate + NADH + H+ (R03102, EC 1.2.1.31). Catalysed by aldehyde dehydrogenase family 7 member A1: ALDH7A1.
- L-2-Aminoadipate <=> L-2-Aminoadipate 6-semialdehyde. L-2-Aminoadipate 6-semialdehyde + NADP+ + H2O <=> L-2-Aminoadipate + NADPH + H+ (R03103, EC 1.2.1.31). Catalysed by aldehyde dehydrogenase family 7 member A1: ALDH7A1.
- Cephalosporin C <=> (7R)-7-(5-Carboxy-5-oxopentanoyl)aminocephalosporinate. Cephalosporin C + H2O + Oxygen <=> (7R)-7-(5-Carboxy-5-oxopentanoyl)aminocephalosporinate + Ammonia + Hydrogen peroxide (R07400, EC 1.4.3.3). Catalysed by D-amino-acid oxidase: DAO (100082667).
- S-Adenosyl-L-methionine <=> S-Adenosylmethioninamine. S-Adenosyl-L-methionine + H+ <=> S-Adenosylmethioninamine + CO2 (R00178, EC 4.1.1.50). Catalysed by S-adenosylmethionine decarboxylase: AMD1 (100083534).
- L-Arginine <=> Urea + L-Ornithine. L-Arginine + H2O <=> L-Ornithine + Urea (R00551, EC 3.5.3.1). Catalysed by arginase: ARG1 (100073732), ARG2 (100087902).
- L-Arginine <=> L-Citrulline. 2 L-Arginine + 4 Oxygen + 3 NADPH + 3 H+ <=> 2 Nitric oxide + 2 L-Citrulline + 3 NADP+ + 4 H2O (R00557, EC 1.14.13.39). Catalysed by nitric-oxide synthase, brain: NOS1 (100079842), NOS1 (100093259); nitric-oxide synthase, inducible: NOS2 (100075386); nitric-oxide synthase, endothelial: NOS3 (100091599).
- L-Arginine <=> Agmatine. L-Arginine <=> Agmatine + CO2 (R00566, EC 4.1.1.19). Catalysed by arginine decarboxylase: AZIN2 (103167103).
- Agmatine <=> Putrescine. Agmatine + H2O <=> Putrescine + Urea (R01157, EC 3.5.3.11). Catalysed by agmatinase: AGMAT (100093512).
- Propanoyl-CoA <=> (S)-Methylmalonyl-CoA. ATP + Propanoyl-CoA + HCO3- <=> ADP + Orthophosphate + (S)-Methylmalonyl-CoA (R01859, EC 6.4.1.3). Catalysed by propionyl-CoA carboxylase alpha subunit: PCCA (100681981); propionyl-CoA carboxylase beta subunit: PCCB (100087687).
- Isocitrate <=> 2-Oxoglutarate. Isocitrate + NAD+ <=> 2-Oxoglutarate + CO2 + NADH + H+ (R00709, EC 1.1.1.41). Catalysed by isocitrate dehydrogenase (NAD+): IDH3G (100080286), IDH3A (100082669), IDH3B (100087586).
- Isocitrate <=> Oxalosuccinate. Isocitrate + NADP+ <=> Oxalosuccinate + NADPH + H+ (R01899, EC 1.1.1.42). Catalysed by isocitrate dehydrogenase: IDH2 (100076051), IDH1 (100080086).
- Oxalosuccinate <=> 2-Oxoglutarate. Oxalosuccinate <=> 2-Oxoglutarate + CO2 (R00268, EC 1.1.1.42). Catalysed by isocitrate dehydrogenase: IDH2, IDH1.
- (S)-Malate <=> Fumarate. (S)-Malate <=> Fumarate + H2O (R01082, EC 4.2.1.2). Catalysed by fumarate hydratase, class II: FH (100083629).
- D-Glucose 1-phosphate <=> alpha-D-Glucose 6-phosphate (R00959, EC 5.4.2.2). Catalysed by phosphoglucomutase: PGM1 (103166740); phosphoglucomutase / phosphopentomutase: PGM2 (100082463).
- alpha-D-Glucose 6-phosphate <=> beta-D-Glucose 6-phosphate (R02739, EC 5.3.1.9). Catalysed by glucose-6-phosphate isomerase: GPI (100079206).
- beta-D-Glucose 6-phosphate <=> D-Glucono-1,5-lactone 6-phosphate. beta-D-Glucose 6-phosphate + NADP+ <=> D-Glucono-1,5-lactone 6-phosphate + NADPH + H+ (R02736, EC 1.1.1.363, 1.1.1.49). Catalysed by glucose-6-phosphate 1-dehydrogenase: G6PD (100073461); hexose-6-phosphate dehydrogenase: H6PD (100082409).
- D-Glucono-1,5-lactone 6-phosphate <=> 6-Phospho-D-gluconate. D-Glucono-1,5-lactone 6-phosphate + H2O <=> 6-Phospho-D-gluconate (R02035, EC 3.1.1.31). Catalysed by 6-phosphogluconolactonase: PGLS (100088226); hexose-6-phosphate dehydrogenase: H6PD.
- 6-Phospho-D-gluconate <=> D-Ribulose 5-phosphate. 6-Phospho-D-gluconate + NADP+ <=> D-Ribulose 5-phosphate + CO2 + NADPH + H+ (R01528, EC 1.1.1.44). Catalysed by 6-phosphogluconate dehydrogenase: PGD (100078793).
- 6-Phospho-D-gluconate <=> D-Ribulose 5-phosphate. 6-Phospho-D-gluconate + NAD+ <=> D-Ribulose 5-phosphate + CO2 + NADH + H+ (R10221, EC 1.1.1.343). Catalysed by 6-phosphogluconate dehydrogenase: PGD.
- beta-D-Glucose 6-phosphate <=> D-Glucono-1,5-lactone 6-phosphate. beta-D-Glucose 6-phosphate + NAD+ <=> D-Glucono-1,5-lactone 6-phosphate + NADH + H+ (R10907, EC 1.1.1.363). Catalysed by glucose-6-phosphate 1-dehydrogenase: G6PD.
- alpha-D-Glucose 6-phosphate <=> beta-D-Fructose 6-phosphate (R02740, EC 5.3.1.9). Catalysed by glucose-6-phosphate isomerase: GPI.
- alpha-D-Glucose 6-phosphate <=> D-Fructose 6-phosphate (R13199, EC 5.3.1.9). Catalysed by glucose-6-phosphate isomerase: GPI.
- D-Glucose 1-phosphate <=> D-Glucose 6-phosphate (R08639, EC 5.4.2.2). Catalysed by phosphoglucomutase: PGM1.
- D-Glucose 6-phosphate <=> D-Glucose. ATP + D-Glucose <=> ADP + D-Glucose 6-phosphate (R00299, EC 2.7.1.1, 2.7.1.2). Catalysed by hexokinase: HK2 (100074718), HK3 (100079843), HK1 (100085443), HKDC1 (100088018); glucokinase: GCK (100091176), 114815128.
- D-Glucono-1,5-lactone <=> D-Gluconic acid. D-Glucono-1,5-lactone + H2O <=> D-Gluconic acid (R01519, EC 3.1.1.17). Catalysed by gluconolactonase: RGN (100073972), 100074091.
- D-Gluconic acid <=> 6-Phospho-D-gluconate. ATP + D-Gluconic acid <=> ADP + 6-Phospho-D-gluconate (R01737, EC 2.7.1.12). Catalysed by gluconokinase: IDNK (100086608).
- D-Glucose 6-phosphate <=> D-Glucose. D-Glucose 6-phosphate + H2O <=> D-Glucose + Orthophosphate (R00303, EC 3.1.3.9). Catalysed by glucose-6-phosphatase: G6PC2 (100083297), G6PC3 (100088723), G6PC1 (100092475).
- D-Glucose 6-phosphate <=> D-Fructose 6-phosphate (R00771, EC 5.3.1.9). Catalysed by glucose-6-phosphate isomerase: GPI.
- D-Glucose 6-phosphate <=> 1D-myo-Inositol 3-phosphate (R07324, EC 5.5.1.4). Catalysed by myo-inositol-1-phosphate synthase: ISYNA1 (100086542).
- 1D-myo-Inositol 3-phosphate <=> myo-Inositol. 1D-myo-Inositol 3-phosphate + H2O <=> myo-Inositol + Orthophosphate (R01187, EC 3.1.3.25). Catalysed by myo-inositol-1(or 4)-monophosphatase: IMPA2 (100077468), IMPA1 (100091517).
- Starch <=> D-Glucose 1-phosphate. Starch + Orthophosphate <=> Amylose + D-Glucose 1-phosphate (R02111, EC 2.4.1.1). Catalysed by glycogen phosphorylase: PYGL (100084785), PYGM (100084973), PYGB (100085834); glycogen debranching enzyme: AGL (100081547).
- Starch <=> Maltose + Dextrin. Starch <=> Dextrin + Maltose (R02112, EC 3.2.1.1). Catalysed by alpha-amylase: AMY2A (100078561).
- Maltodextrin <=> Maltose. Maltodextrin + H2O <=> Maltose (R11262, EC 3.2.1.1). Catalysed by alpha-amylase: AMY2A.
- alpha,alpha-Trehalose <=> D-Glucose. alpha,alpha-Trehalose + H2O <=> 2 D-Glucose (R00010, EC 3.2.1.28). Catalysed by alpha,alpha-trehalase: TREH (100086002).
- Succinate <=> Succinyl-CoA. GTP + Succinate + CoA <=> GDP + Orthophosphate + Succinyl-CoA (R00432, EC 6.2.1.4). Catalysed by succinyl-CoA synthetase alpha subunit: SUCLG1 (100075539); succinyl-CoA synthetase beta subunit: SUCLA2 (100078564), SUCLG2 (100079574).
- Succinate <=> Succinyl-CoA. ITP + Succinate + CoA <=> IDP + Orthophosphate + Succinyl-CoA (R00727, EC 6.2.1.4). Catalysed by succinyl-CoA synthetase alpha subunit: SUCLG1; succinyl-CoA synthetase beta subunit: SUCLA2, SUCLG2.
- Succinate <=> Fumarate. Quinone + Succinate <=> Hydroquinone + Fumarate (R02164, EC 1.3.5.1). Catalysed by succinate dehydrogenase (ubiquinone) flavoprotein subunit: SDHA (100083131); succinate dehydrogenase (ubiquinone) iron-sulfur subunit: SDHB (100074487); succinate dehydrogenase (ubiquinone) cytochrome b560 subunit: SDHC (100089418); succinate dehydrogenase (ubiquinone) membrane anchor subunit: SDHD (114815211).
- L-Threonine <=> Glycine. L-Threonine <=> Glycine + Acetaldehyde (R00751, EC 4.1.2.48). Catalysed by threonine aldolase: 100087020.
- L-Threonine <=> 2-Oxobutanoate. L-Threonine <=> 2-Oxobutanoate + Ammonia (R00996, EC 4.3.1.19). Catalysed by threonine dehydratase: 103166789; L-serine/L-threonine ammonia-lyase: SDS, SDSL.
- Fe-coproporphyrin III <=> Coproporphyrin III. Fe-coproporphyrin III + 2 H+ <=> Coproporphyrin III + Fe2+ (R11329, EC 4.99.1.9). Catalysed by protoporphyrin/coproporphyrin ferrochelatase: FECH.
- Aminofructose 6-phosphate <=> Iminoerythrose 4-phosphate. Aminofructose 6-phosphate + D-Ribose 5-phosphate <=> Iminoerythrose 4-phosphate + Sedoheptulose 7-phosphate (R06590, EC 2.2.1.1). Catalysed by transketolase: TKT, TKTL1.
- Cadaverine <=> 5-Aminopentanal. Cadaverine + H2O + Oxygen <=> 5-Aminopentanal + Ammonia + Hydrogen peroxide (R06740, EC 1.4.3.21). Catalysed by primary-amine oxidase: 103168747.
- AMP <=> ADP. ADP + H2O <=> AMP + Orthophosphate (R00122, EC 3.6.1.5). Catalysed by apyrase: ENTPD3, ENTPD1, 103168734, 114807825.
- AMP <=> ADP. ATP + AMP <=> 2 ADP (R00127, EC 2.7.4.3). Catalysed by adenylate kinase: AK7 (100074493), AK2 (100077418), AK5 (100078080), 100080002, AK8 (100080582), AK1 (100081730), 100088893, 100092015, AK4 (100093091); adenylate kinase: AK6 (100081603); adenylate/nucleoside-diphosphate kinase: AK9.
- AMP <=> IMP. AMP + H2O <=> IMP + Ammonia (R00181, EC 3.5.4.6). Catalysed by AMP deaminase: AMPD1 (100074630), AMPD3 (100078866), AMPD2 (100680928).
- IMP <=> 1-(5'-Phosphoribosyl)-5-formamido-4-imidazolecarboxamide. IMP + H2O <=> 1-(5'-Phosphoribosyl)-5-formamido-4-imidazolecarboxamide (R01127, EC 3.5.4.10). Catalysed by phosphoribosylaminoimidazolecarboxamide formyltransferase / IMP cyclohydrolase: ATIC (100089876).
- IMP <=> Xanthosine 5'-phosphate. IMP + NAD+ + H2O <=> Xanthosine 5'-phosphate + NADH + H+ (R01130, EC 1.1.1.205). Catalysed by IMP dehydrogenase: IMPDH2 (100073646), IMPDH1 (100078128).
- Xanthosine 5'-phosphate <=> Xanthine. Xanthosine 5'-phosphate + Diphosphate <=> Xanthine + 5-Phospho-alpha-D-ribose 1-diphosphate (R02142, EC 2.4.2.8). Catalysed by hypoxanthine phosphoribosyltransferase: HPRT1 (791108).
- Xanthosine 5'-phosphate <=> Xanthosine. Xanthosine 5'-phosphate + H2O <=> Xanthosine + Orthophosphate (R02719, EC 3.1.3.5). Catalysed by 5'-nucleotidase: NT5C3A (100074606), 100074634, NT5M (100080033), NT5C2 (100081071), NT5E (100082418), 100088930, NT5C1A (100092292).
- Xanthosine <=> Xanthine. Xanthosine + Orthophosphate <=> Xanthine + alpha-D-Ribose 1-phosphate (R02297, EC 2.4.2.1). Catalysed by purine-nucleoside phosphorylase: PNP (100084590).
- AMP <=> ADP. Nucleoside triphosphate + AMP <=> NDP + ADP (R00333, EC 2.7.4.10). Catalysed by nucleoside-triphosphate--adenylate kinase: AK3 (100073575).
- L-Asparagine <=> L-Aspartate. L-Asparagine + H2O <=> L-Aspartate + Ammonia (R00485, EC 3.5.1.1). Catalysed by L-asparaginase / beta-aspartyl-peptidase: ASRGL1 (100089300).
- Sulfate <=> Adenylyl sulfate. ATP + Sulfate <=> Diphosphate + Adenylyl sulfate (R00529, EC 2.7.7.4). Catalysed by 3'-phosphoadenosine 5'-phosphosulfate synthase: PAPSS2 (100074457), PAPSS1 (100080804).
- L-Asparagine <=> L-Aspartate. ATP + L-Aspartate + L-Glutamine + H2O <=> AMP + Diphosphate + L-Asparagine + L-Glutamate (R00578, EC 6.3.5.4). Catalysed by asparagine synthase (glutamine-hydrolysing): 100078383, 103168209.
- N-Acetylornithine <=> L-Ornithine. N-Acetylornithine + H2O <=> Acetate + L-Ornithine (R00669, EC 3.5.1.14). Catalysed by aminoacylase: 100075293.
- (S)-Lactate <=> Pyruvate. (S)-Lactate + NAD+ <=> Pyruvate + NADH + H+ (R00703, EC 1.1.1.27). Catalysed by L-lactate dehydrogenase: 100086607, LDHB (100089524), LDHA (791112).
- Ethanol <=> Acetaldehyde. Ethanol + NADP+ <=> Acetaldehyde + NADPH + H+ (R00746, EC 1.1.1.2). Catalysed by alcohol dehydrogenase (NADP+): AKR1A1 (100076515).
- Ethanol <=> Acetaldehyde. Ethanol + NAD+ <=> Acetaldehyde + NADH + H+ (R00754, EC 1.1.1.1). Catalysed by S-(hydroxymethyl)glutathione dehydrogenase / alcohol dehydrogenase: 114815607; alcohol dehydrogenase 1/7: 100086684, 100088518.
- 5-Phosphoribosylamine <=> 5-Phospho-alpha-D-ribose 1-diphosphate. 5-Phosphoribosylamine + Diphosphate + L-Glutamate <=> L-Glutamine + 5-Phospho-alpha-D-ribose 1-diphosphate + H2O (R01072, EC 2.4.2.14). Catalysed by amidophosphoribosyltransferase: PPAT (100092533).
- L-Leucine <=> 4-Methyl-2-oxopentanoate. L-Leucine + 2-Oxoglutarate <=> 4-Methyl-2-oxopentanoate + L-Glutamate (R01090, EC 2.6.1.42). Catalysed by branched-chain amino acid aminotransferase: BCAT1, 100086758, BCAT2.
- Butanoyl-CoA <=> Crotonoyl-CoA. Butanoyl-CoA + FAD <=> FADH2 + Crotonoyl-CoA (R01175, EC 1.3.3.6, 1.3.8.1, 1.3.8.7). Catalysed by acyl-CoA oxidase: ACOX1, ACOX3; butyryl-CoA dehydrogenase: ACADS (100090404); acyl-CoA dehydrogenase: ACADM (100074936); short-chain 2-methylacyl-CoA dehydrogenase: ACADSB (100086999).
- alpha-D-Glucose <=> beta-D-Glucose (R01602, EC 5.1.3.3). Catalysed by aldose 1-epimerase: 100079281, GALM (114812114).
- beta-D-Glucose <=> beta-D-Glucose 6-phosphate. ATP + beta-D-Glucose <=> ADP + beta-D-Glucose 6-phosphate (R01600, EC 2.7.1.1, 2.7.1.2). Catalysed by hexokinase: HK2, HK3, HK1, HKDC1; glucokinase: GCK, 114815128.
- beta-D-Glucose <=> beta-D-Glucose 6-phosphate. beta-D-Glucose + ADP <=> beta-D-Glucose 6-phosphate + AMP (R09086, EC 2.7.1.147). Catalysed by ADP-dependent glucokinase: ADPGK (100077123).
- alpha-D-Glucose <=> alpha-D-Glucose 6-phosphate. ATP + alpha-D-Glucose <=> ADP + alpha-D-Glucose 6-phosphate (R01786, EC 2.7.1.1, 2.7.1.2). Catalysed by hexokinase: HK2, HK3, HK1, HKDC1; glucokinase: GCK, 114815128.
- (S)-3-Hydroxybutanoyl-CoA <=> Acetoacetyl-CoA. (S)-3-Hydroxybutanoyl-CoA + NAD+ <=> Acetoacetyl-CoA + NADH + H+ (R01975, EC 1.1.1.35). Catalysed by 3-hydroxyacyl-CoA dehydrogenase: HADH (100080904); enoyl-CoA hydratase / 3-hydroxyacyl-CoA dehydrogenase / 3,2-trans-enoyl-CoA isomerase: EHHADH (100082172).
- 2-Hexaprenyl-3-methyl-5-hydroxy-6-methoxy-1,4-benzoquinone <=> Ubiquinone-6. 2-Hexaprenyl-3-methyl-5-hydroxy-6-methoxy-1,4-benzoquinone + S-Adenosyl-L-methionine <=> Ubiquinone-6 + S-Adenosyl-L-homocysteine (R02175, EC 2.1.1.64). Catalysed by polyprenyldihydroxybenzoate methyltransferase / 3-demethylubiquinol 3-O-methyltransferase: COQ3.
- Bilirubin <=> Bilirubin beta-diglucuronide. 2 UDP-glucuronate + Bilirubin <=> 2 UDP + Bilirubin beta-diglucuronide (R02389, EC 2.4.1.17). Catalysed by glucuronosyltransferase: 100079726, 100081856, UGT2A2 (100091715).
- Bilirubin beta-diglucuronide <=> D-Urobilinogen. Bilirubin beta-diglucuronide + 2 H2O + 3 Reduced acceptor <=> D-Urobilinogen + 2 D-Glucuronate + 3 Acceptor (R04979, EC 3.2.1.31). Catalysed by beta-glucuronidase: 100074325, GUSB (100089771).
- Bilirubin <=> Biliverdin. Bilirubin + NAD+ <=> Biliverdin + NADH + H+ (R02391, EC 1.3.1.24). Catalysed by biliverdin reductase: BLVRA (100076047), 100681226; biliverdin reductase / flavin reductase: BLVRB (100073853).
- Bilirubin <=> Biliverdin. Bilirubin + NADP+ <=> Biliverdin + NADPH + H+ (R02393, EC 1.3.1.24). Catalysed by biliverdin reductase: BLVRA, 100681226; biliverdin reductase / flavin reductase: BLVRB.
- Prunasin <=> Mandelonitrile. Prunasin + H2O <=> Mandelonitrile + D-Glucose (R02558, EC 3.2.1.21). Catalysed by beta-glucosidase: 100082803.
- Long-chain acyl-CoA <=> Long-chain fatty acid. Long-chain acyl-CoA + H2O <=> Long-chain fatty acid + CoA (R09450, EC 3.1.2.2). Catalysed by acyl-coenzyme A thioesterase 1/2/4: ACOT7 (100084547), 100091099, ACOT2 (100091117); acyl-coenzyme A thioesterase THEM4: 100081588; acyl-coenzyme A thioesterase THEM5: THEM5 (100091409).
- Long-chain acyl-CoA <=> Long-chain alcohol. Long-chain acyl-CoA + 2 NADPH + 2 H+ <=> Long-chain alcohol + 2 NADP+ + CoA (R10104, EC 1.2.1.84). Catalysed by alcohol-forming fatty acyl-CoA reductase: FAR1 (100076543), FAR2 (100092894).
- Prunasin <=> Amygdalin. Prunasin + D-Glucose <=> Amygdalin + H2O (R02985, EC 3.2.1.21). Catalysed by beta-glucosidase: 100082803.
- (S)-3-Hydroxybutanoyl-CoA <=> Crotonoyl-CoA. (S)-3-Hydroxybutanoyl-CoA <=> Crotonoyl-CoA + H2O (R03026, EC 4.2.1.17). Catalysed by enoyl-CoA hydratase: ECHS1 (100082869); enoyl-CoA hydratase / 3-hydroxyacyl-CoA dehydrogenase / 3,2-trans-enoyl-CoA isomerase: EHHADH; enoyl-CoA hydratase / long-chain 3-hydroxyacyl-CoA dehydrogenase: HADHA (100077524).
- (S)-2-Methylbutanoyl-CoA <=> 2-Methylbut-2-enoyl-CoA. (S)-2-Methylbutanoyl-CoA + Acceptor <=> 2-Methylbut-2-enoyl-CoA + Reduced acceptor (R03172, EC 1.3.8.1, 1.3.8.5, 1.3.8.7). Catalysed by butyryl-CoA dehydrogenase: ACADS; acyl-CoA dehydrogenase: ACADM; short-chain 2-methylacyl-CoA dehydrogenase: ACADSB.
- Links (S)-2-Methylbutanoyl-CoA and CoA. (S)-2-Methylbutanoyl-CoA + Enzyme N6-(dihydrolipoyl)lysine <=> CoA + [Dihydrolipoyllysine-residue (2-methylpropanoyl)transferase] S-(2-methylbutanoyl)dihydrolipoyllysine (R03174, EC 2.3.1.168). Catalysed by 2-oxoisovalerate dehydrogenase E2 component (dihydrolipoyl transacylase): 100081805, DBT (100085636).
- Lathosterol <=> 5alpha-Cholest-8-en-3beta-ol (R03353, EC 5.3.3.5). Catalysed by cholestenol Delta-isomerase: EBP.
- Calcidiol <=> Vitamin D3. Calcidiol + [Oxidized NADPH---hemoprotein reductase] + H2O <=> Vitamin D3 + [Reduced NADPH---hemoprotein reductase] + Oxygen (R03611, EC 1.14.14.24). Catalysed by vitamin D 25-hydroxylase: 100088947.
- 5-Phosphoribosylamine <=> 5'-Phosphoribosylglycinamide. ATP + 5-Phosphoribosylamine + Glycine <=> ADP + Orthophosphate + 5'-Phosphoribosylglycinamide (R04144, EC 6.3.4.13). Catalysed by phosphoribosylamine--glycine ligase / phosphoribosylglycinamide formyltransferase / phosphoribosylformylglycinamidine cyclo-ligase: GART (100083317), 100083336.
- 5'-Phosphoribosylglycinamide <=> 5'-Phosphoribosyl-N-formylglycinamide. 10-Formyltetrahydrofolate + 5'-Phosphoribosylglycinamide <=> Tetrahydrofolate + 5'-Phosphoribosyl-N-formylglycinamide (R04325, EC 2.1.2.2). Catalysed by phosphoribosylamine--glycine ligase / phosphoribosylglycinamide formyltransferase / phosphoribosylformylglycinamidine cyclo-ligase: GART, 100083336.
- 5'-Phosphoribosyl-N-formylglycinamide <=> 2-(Formamido)-N1-(5'-phosphoribosyl)acetamidine. ATP + 5'-Phosphoribosyl-N-formylglycinamide + L-Glutamine + H2O <=> ADP + Orthophosphate + 2-(Formamido)-N1-(5'-phosphoribosyl)acetamidine + L-Glutamate (R04463, EC 6.3.5.3). Catalysed by phosphoribosylformylglycinamidine synthase: PFAS (100086209).
- 2-(Formamido)-N1-(5'-phosphoribosyl)acetamidine <=> Aminoimidazole ribotide. ATP + 2-(Formamido)-N1-(5'-phosphoribosyl)acetamidine <=> ADP + Orthophosphate + Aminoimidazole ribotide (R04208, EC 6.3.3.1). Catalysed by phosphoribosylamine--glycine ligase / phosphoribosylglycinamide formyltransferase / phosphoribosylformylglycinamidine cyclo-ligase: GART, 100083336.
- 1-(5-Phospho-D-ribosyl)-5-amino-4-imidazolecarboxylate <=> Aminoimidazole ribotide. 1-(5-Phospho-D-ribosyl)-5-amino-4-imidazolecarboxylate <=> Aminoimidazole ribotide + CO2 (R04209, EC 4.1.1.21). Catalysed by phosphoribosylaminoimidazole carboxylase / phosphoribosylaminoimidazole-succinocarboxamide synthase: 100086365.
- 1-(5-Phospho-D-ribosyl)-5-amino-4-imidazolecarboxylate <=> 1-(5'-Phosphoribosyl)-5-amino-4-(N-succinocarboxamide)-imidazole. ATP + 1-(5-Phospho-D-ribosyl)-5-amino-4-imidazolecarboxylate + L-Aspartate <=> ADP + Orthophosphate + 1-(5'-Phosphoribosyl)-5-amino-4-(N-succinocarboxamide)-imidazole (R04591, EC 6.3.2.6). Catalysed by phosphoribosylaminoimidazole carboxylase / phosphoribosylaminoimidazole-succinocarboxamide synthase: 100086365.
- 1-(5'-Phosphoribosyl)-5-amino-4-(N-succinocarboxamide)-imidazole <=> 1-(5'-Phosphoribosyl)-5-amino-4-imidazolecarboxamide. 1-(5'-Phosphoribosyl)-5-amino-4-(N-succinocarboxamide)-imidazole <=> Fumarate + 1-(5'-Phosphoribosyl)-5-amino-4-imidazolecarboxamide (R04559, EC 4.3.2.2). Catalysed by adenylosuccinate lyase: ADSL (103170817).
- 1-(5'-Phosphoribosyl)-5-amino-4-imidazolecarboxamide <=> 1-(5'-Phosphoribosyl)-5-formamido-4-imidazolecarboxamide. 10-Formyltetrahydrofolate + 1-(5'-Phosphoribosyl)-5-amino-4-imidazolecarboxamide <=> Tetrahydrofolate + 1-(5'-Phosphoribosyl)-5-formamido-4-imidazolecarboxamide (R04560, EC 2.1.2.3). Catalysed by phosphoribosylaminoimidazolecarboxamide formyltransferase / IMP cyclohydrolase: ATIC.
- (2S,3S)-3-Hydroxy-2-methylbutanoyl-CoA <=> 2-Methylacetoacetyl-CoA. (2S,3S)-3-Hydroxy-2-methylbutanoyl-CoA + NAD+ <=> 2-Methylacetoacetyl-CoA + NADH + H+ (R04203, EC 1.1.1.178, 1.1.1.35). Catalysed by 3-hydroxyacyl-CoA dehydrogenase: HADH; enoyl-CoA hydratase / 3-hydroxyacyl-CoA dehydrogenase / 3,2-trans-enoyl-CoA isomerase: EHHADH; 3-hydroxyacyl-CoA dehydrogenase / 3-hydroxy-2-methylbutyryl-CoA dehydrogenase: HSD17B10 (100081790).
- (2S,3S)-3-Hydroxy-2-methylbutanoyl-CoA <=> 2-Methylbut-2-enoyl-CoA. (2S,3S)-3-Hydroxy-2-methylbutanoyl-CoA <=> 2-Methylbut-2-enoyl-CoA + H2O (R04204, EC 4.2.1.17). Catalysed by enoyl-CoA hydratase: ECHS1; enoyl-CoA hydratase / 3-hydroxyacyl-CoA dehydrogenase / 3,2-trans-enoyl-CoA isomerase: EHHADH; enoyl-CoA hydratase / long-chain 3-hydroxyacyl-CoA dehydrogenase: HADHA.
- Lathosterol <=> 7-Dehydrocholesterol. Lathosterol + 2 Ferrocytochrome b5 + Oxygen + 2 H+ <=> 7-Dehydrocholesterol + 2 Ferricytochrome b5 + 2 H2O (R07215, EC 1.14.19.20). Catalysed by Delta7-sterol 5-desaturase: SC5D.
- 1,7-Dimethylxanthine <=> 5-Acetylamino-6-formylamino-3-methyluracil (R07940, EC 2.3.1.5). Catalysed by arylamine N-acetyltransferase: 100077007.
- 1,7-Dimethylxanthine <=> 1,7-Dimethyluric acid. 1,7-Dimethylxanthine + Oxygen + H2O <=> 1,7-Dimethyluric acid + Hydrogen peroxide (R07977, EC 1.17.3.2). Catalysed by xanthine dehydrogenase/oxidase: 100073679, 100078272, 100078307, 100078335, 100078370, 100085630, 100681543, 114806406.
- alpha-D-Glucose <=> alpha-D-Glucose 6-phosphate. alpha-D-Glucose + ADP <=> alpha-D-Glucose 6-phosphate + AMP (R09085, EC 2.7.1.147). Catalysed by ADP-dependent glucokinase: ADPGK.
- Very-long-chain (3R)-3-hydroxyacyl-CoA <=> Very-long-chain 3-oxoacyl-CoA. Very-long-chain (3R)-3-hydroxyacyl-CoA + NADP+ <=> Very-long-chain 3-oxoacyl-CoA + NADPH + H+ (R10826, EC 1.1.1.330). Catalysed by 17beta-estradiol 17-dehydrogenase / very-long-chain 3-oxoacyl-CoA reductase: HSD17B12 (100079057).
- Very-long-chain (3R)-3-hydroxyacyl-CoA <=> Very-long-chain trans-2,3-dehydroacyl-CoA. Very-long-chain (3R)-3-hydroxyacyl-CoA <=> Very-long-chain trans-2,3-dehydroacyl-CoA + H2O (R10827, EC 4.2.1.134). Catalysed by very-long-chain (3R)-3-hydroxyacyl-CoA dehydratase: HACD4 (100082970), HACD3 (100088741), HACD2 (100090771), HACD1 (100681153).
- Very-long-chain trans-2,3-dehydroacyl-CoA <=> Very-long-chain acyl-CoA. Very-long-chain acyl-CoA + NADP+ <=> Very-long-chain trans-2,3-dehydroacyl-CoA + NADPH + H+ (R10828, EC 1.3.1.93). Catalysed by very-long-chain enoyl-CoA reductase: 100080249, TECR (100081999).
- UDP-glucose <=> D-Glucose 1-phosphate. UDP-glucose + H2O <=> UMP + D-Glucose 1-phosphate (R00287, EC 3.6.1.9). Catalysed by ectonucleotide pyrophosphatase/phosphodiesterase family member 1/3: ENPP3 (100074336), ENPP1 (100074382).
- UDP-glucose <=> D-Glucose 1-phosphate. UTP + D-Glucose 1-phosphate <=> Diphosphate + UDP-glucose (R00289, EC 2.7.7.9). Catalysed by UTP--glucose-1-phosphate uridylyltransferase: UGP2 (100082374).
- UDP-glucose <=> Amylose. UDP-glucose + Amylose <=> UDP + Amylose (R00292, EC 2.4.1.11). Catalysed by glycogen synthase: GYS1 (100074446), GYS2 (107547250); glycogenin: GYG2 (100075592), GYG1 (100077218).
- D-Fructose <=> D-Fructose 6-phosphate. ATP + D-Fructose <=> ADP + D-Fructose 6-phosphate (R00760, EC 2.7.1.1). Catalysed by hexokinase: HK2, HK3, HK1, HKDC1.
- Sucrose <=> D-Fructose. Sucrose + H2O <=> D-Fructose + D-Glucose (R00801, EC 3.2.1.10, 3.2.1.20, 3.2.1.48). Catalysed by sucrase-isomaltase: SI (100681776); maltase-glucoamylase: 100093611, 107546901; lysosomal alpha-glucosidase: GAA (100079324), 100083052; neutral alpha-glucosidase C: GANC (100084169).
- (S)-3-Methyl-2-oxopentanoic acid + Enzyme N6-(lipoyl)lysine <=> [Dihydrolipoyllysine-residue (2-methylpropanoyl)transferase] S-(2-methylbutanoyl)dihydrolipoyllysine + CO2 (R04225, EC 1.2.4.4). Catalysed by 2-oxoisovalerate dehydrogenase E1 component subunit alpha: BCKDHA (100088094); 2-oxoisovalerate dehydrogenase E1 component subunit beta: BCKDHB (100081828).
- Episterol + 2 Ferrocytochrome b5 + Oxygen + 2 H+ <=> 5,7,24(28)-Ergostatrienol + 2 Ferricytochrome b5 + 2 H2O (R07505). Catalysed by Delta7-sterol 5-desaturase: SC5D.
- Enzyme N6-(dihydrolipoyl)lysine + NAD+ <=> Enzyme N6-(lipoyl)lysine + NADH + H+ (R07618, EC 1.8.1.4). Catalysed by dihydrolipoyl dehydrogenase: DLD.

[Other genes on the map]
- PDHX (100076542): dihydrolipoamide dehydrogenase-binding protein of pyruvate dehydrogenase complex [K13997]
- 100077248: inositol monophosphatase 3-like [K15759; EC 3.1.3.7]
- BPNT2 (100083240): Golgi-resident adenosine 3',5'-bisphosphate 3'-phosphatase [K15759; EC 3.1.3.7]

Name of this pathway: Biosynthesis of secondary metabolites - Ornithorhynchus anatinus (platypus)
KEGG pathway oaa01110

[Modules complete in this genome]
- C10-C20 isoprenoid biosynthesis, non-plant eukaryotes (M00367)
- C5 isoprenoid biosynthesis, mevalonate pathway (M00095)
- Heme biosynthesis, animals and fungi, glycine => heme (M00868)
